De Novo Triacylglycerol Biosynthesis TG(i-20:0/18:0/8:0) (SMP0040052, PW040956)

Organism: Homo sapiens
Category: Metabolite Pathway / Metabolic

Summary
A triglyceride (TG, triacylglycerol, TAG, or triacylglyceride) is an ester derived from glycerol and three fatty acids. Triglycerides are the main constituents of body fat in humans and other animals, as well as vegetable fat. They are also present in the blood to enable the bidirectional transference of adipose fat and blood glucose from the liver, and are a major component of human skin oils. (Wikipedia) De novo biosynthesis of triglycerides is also known as the phosphatidic acid pathway, and it is mainly associated with the liver and adipose tissue. All membrane-localized enzymes are coloured dark green in the image. First, dihydroxyacetone phosphate (or glycerone phosphate) from glycolysis is used by the cytosolic enzyme glycerol-3-phosphate dehydrogenase [NAD(+)] to synthesize sn-glycerol 3-phosphate. Second, the mitochondrial outer membrane enzyme glycerol-3-phosphate acyltransferase esterifies an acyl-group to the sn-1 position of sn-glycerol 3-phosphate to form 1-acyl-sn-glycerol 3-phosphate (lysophosphatidic acid or LPA). The next three steps are localized to the endoplasmic reticulum membrane. The enzyme 1-acyl-sn-glycerol-3-phosphate acyltransferase converts LPA into phosphatidic acid (1,2-diacyl-sn-glycerol 3-phosphate) by esterifying an acyl-group to the sn-2 position of the glycerol backbone. Next, magnesium-dependent phosphatidate phosphatase catalyzes the conversion of phosphatidic acid into diacylglycerol. Last, the enzyme diacylglycerol O-acyltransferase synthesizes triacylglycerol from diacylglycerol and a fatty acyl-CoA.

Proteins
Glycerol-3-phosphate acyltransferase 1, mitochondrial (GPAM, Q9HCL2); Glycerol-3-phosphate dehydrogenase [NAD(+)], cytoplasmic (GPD1, P21695); 1-acyl-sn-glycerol-3-phosphate acyltransferase alpha (AGPAT1, Q99943); Diacylglycerol O-acyltransferase 1 (DGAT1, O75907); Phosphatidate phosphatase LPIN1 (LPIN1, Q14693)

Metabolites
Coenzyme A; DG(i-20:0/18:0/0:0); Dihydroxyacetone phosphate; Glycerol 3-phosphate; Hydrogen Ion; Isoeicosanoyl-CoA; LPA(i-20:0/0:0); NAD; NADH; Octanoyl-CoA; PA(i-20:0/18:0); Phosphate; Stearoyl-CoA; TG(i-20:0/18:0/8:0); Water

Reactions and transport
1. NADH + Dihydroxyacetone phosphate + Hydrogen Ion => NAD + Glycerol 3-phosphate; catalyst: Glycerol-3-phosphate dehydrogenase [NAD(+)], cytoplasmic (GPD1)
2. Isoeicosanoyl-CoA + Glycerol 3-phosphate => Coenzyme A + LPA(i-20:0/0:0); catalyst: Glycerol-3-phosphate acyltransferase 1, mitochondrial (GPAM)
3. LPA(i-20:0/0:0) + Stearoyl-CoA => Coenzyme A + PA(i-20:0/18:0); catalyst: 1-acyl-sn-glycerol-3-phosphate acyltransferase alpha (AGPAT1)
4. PA(i-20:0/18:0) + Water => DG(i-20:0/18:0/0:0) + Phosphate; catalyst: Phosphatidate phosphatase LPIN1 (LPIN1)
5. DG(i-20:0/18:0/0:0) + Octanoyl-CoA => Coenzyme A + TG(i-20:0/18:0/8:0); catalyst: Diacylglycerol O-acyltransferase 1 (DGAT1)

Linked pathways
Glycolysis via Dihydroxyacetone phosphate

References
PMID 18238778, PMID 21873652, PMID 16214399, PMID 8944226, PMID 24549054, PMID 7772607, PMID 14702039, PMID 17974005